2015_10_06_model (marichards/methanococcus): Thiamin Biosynthesis
Organism: an organism or community that the file does not name
6 reactions and 4 genes.

1. ATP:4-amino-5-hydroxymethyl-2-methylpyrimidine 5-phosphotransferase (rxn02484[c0]), EC 2.7.1.49
   ATP + Toxopyrimidine <=> ADP + 4-Amino-5-phosphomethyl-2-methylpyrimidine  (cytosol)
   Genes: mmp1639
   KEGG R03471

2. ATP:4-amino-2-methyl-5-phosphomethylpyrimidine phosphotransferase (rxn03108[c0]), EC 2.7.4.7
   ATP + 4-Amino-5-phosphomethyl-2-methylpyrimidine <=> ADP + 4-Amino-2-methyl-5-diphosphomethylpyrimidine  (cytosol)
   Genes: mmp1639
   KEGG R04509

3. 2-Methyl-4-amino-5-hydroxymethylpyrimidine-diphosphate:4-methyl-5- (rxn02305[c0]), EC 2.5.1.3
   H+ + 4-Amino-2-methyl-5-diphosphomethylpyrimidine + 4-Methyl-5--2-phosphoethyl-thiazole <=> PPi + Thiamine phosphate  (cytosol)
   Genes: mmp1139
   KEGG R03223

4. ATP:thiamin-phosphate phosphotransferase (rxn00438[c0]), EC 2.7.4.16
   ATP + Thiamine phosphate <=> ADP + TPP  (cytosol)
   Genes: mmp1124
   KEGG R00617

5. ATP:4-methyl-5-(2-hydroxyethyl)-thiazole 2-phosphotransferase (rxn03075[c0]), EC 2.7.1.50
   ATP + 4-Methyl-5--2-hydroxyethyl-thiazole <=> ADP + 4-Methyl-5--2-phosphoethyl-thiazole  (cytosol)
   Genes: mmp1138
   KEGG R04448

6. ATP:thiamine phosphotransferase (rxn01538[c0]), EC 2.7.1.89
   ATP + Thiamin => ADP + Thiamine phosphate  (cytosol)
   KEGG R02134